One subsystem of Alcanivorax-pacificus (paromita98/RECONSTRUCTION-OF-GENOME-SCALE-METABOLIC-MODEL), a genome-scale metabolic model of Isoalcanivorax pacificus: 4 reactions.

1. rxn04646, EC 1.14.12.26
   H+ + O2 + NADH + Trichlorobenzene A → NAD + 3,4,6-Trichloro-cis-1,2-dihydroxycyclohexa-3,5-diene  (cytosol)
   KEGG R06831; MetaNetX MNXR110576

2. rxn04671, EC 1.14.12.26
   H+ + O2 + NADH + Chlorobenzene → NAD + 3-Chloro-cis-1,2-dihydroxycyclohexa-3,5-diene  (cytosol)
   KEGG R06856; MetaNetX MNXR110595

3. RXN-9853, EC 1.14.12.26
   H+ + O2 + NADH + 1,3-Dichlorobenzene → NAD + (1R,2S)-3,5-dichlorocyclohexa-3,5-diene-1,2-diol  (cytosol)

4. RXN-9878, EC 1.14.12.26
   H+ + O2 + NADH + o-Dichlorobenzene → NAD + (1R,2S)-3,4-dichlorocyclohexa-3,5-diene-1,2-diol  (cytosol)

Subsystem: 2,4-dichlorotoluene degradation